Organism: Saccharomyces cerevisiae S288C
Source: YMDB

## Reactions of these enzymes among the pathway's metabolites
1. PA(10:0/16:0) + Hydrogen Ion + Cytidine triphosphate => Pyrophosphate + CDP-DG(10:0/16:0); enzyme: Phosphatidate cytidylyltransferase (CDS1), Phosphatidate cytidylyltransferase, mitochondrial (TAM41)
2. CDP-DG(10:0/16:0) + Glycerol 3-phosphate => PGP(16:0/16:0) + Hydrogen Ion + Cytidine monophosphate; enzyme: CDP-diacylglycerol--glycerol-3-phosphate 3-phosphatidyltransferase (PGS1)
3. PGP(16:0/16:0) + water => phosphate + PG(16:0/16:0); enzyme: Phosphatidylglycerophosphatase GEP4, mitochondrial (GEP4)
4. PG(16:0/16:0) + CDP-DG(22:1(9Z)/24:1(11Z)) => Cytidine monophosphate + Hydrogen Ion + CL(10:0/16:0/22:1(9Z)/24:1(11Z)); enzyme: Cardiolipin synthase (CRD1)
5. CL(10:0/16:0/22:1(9Z)/24:1(11Z)) => 1-MLCL(0:0/16:0/16:0/16:0); enzyme: Cld1p (N1P9W4)
6. 2-MLCL(16:0/16:0/16:0/0:0) => CL(10:0/16:0/22:1(9Z)/24:1(11Z)); enzyme: Taz1p (N1NWI7)

## Proteins
Probable 1-acyl-sn-glycerol-3-phosphate acyltransferase (SLC1, YDL052C, P33333); Glycerol-3-phosphate O-acyltransferase 1 (GPT1, YBL011W, P32784); Glycerol-3-phosphate O-acyltransferase 2 (GPT2, YKR067W, P36148); Lysophospholipid acyltransferase (ALE1, YOR175C, Q08548); CDP-diacylglycerol--glycerol-3-phosphate 3-phosphatidyltransferase (PGS1, YCL004W, P25578); Phosphatidate cytidylyltransferase (CDS1, YBR029C, P38221); Cardiolipin synthase (CRD1, YDL142C, Q07560); Lipase 5 (TGL5, YOR081C, Q12043); Lipase 4 (TGL4, YKR089C, P36165); Phosphatidylglycerophosphatase GEP4, mitochondrial (GEP4, YHR100C, P38812); Taz1p (N1NWI7); Cld1p (N1P9W4); Mitochondrial distribution and morphology protein 35 (MDM35, YKL053C-A, O60200); Mitochondrial distribution and morphology protein 10 (MDM10, YAL010C, P18409); Maintenance of mitochondrial morphology protein 1 (MMM1, YLL006W, P41800); Mitochondrial distribution and morphology protein 34 (MDM34, YGL219C, P53083); Phosphatidate cytidylyltransferase, mitochondrial (TAM41, YGR046W, P53230); Protein UPS1, mitochondrial (UPS1, YLR193C, Q05776); Lysophosphatidic acid:oleoyl-CoA acyltransferase 1 (LOA1, YPR139C, Q06508); Mitochondrial distribution and morphology protein 12 (MDM12, YOL009C, Q92328)

## Metabolites
Coenzyme A; Glycerol 3-phosphate; Pyrophosphate; LPA(16:0/0:0); Cytidine triphosphate; Palmityl-CoA; Dihydroxyacetone phosphate; Cytidine monophosphate; NADPH; NADP; hexadec-2-enoyl-CoA; palmitoyl-CoA; hydron; water; phosphate; PA(16:0/16:1(9Z)); CL(10:0/16:0/22:1(9Z)/24:1(11Z)); 1-MLCL(0:0/16:0/16:0/16:0); 2-MLCL(16:0/16:0/16:0/0:0); CDP-DG(10:0/16:0); CDP-DG(22:1(9Z)/24:1(11Z)); PA(10:0/16:0); PGP(16:0/16:0); PG(16:0/16:0); Glycerone phosphate

Pathway: Cardiolipin Biosynthesis CL(10:0/16:0/22:1(9Z)/24:1(11Z)) (PW005321)